Pentose and glucuronate interconversions in Bifidobacterium bifidum LMG 13195
Subsystem of AGORA2 Bifidobacterium bifidum LMG 13195, a genome-scale metabolic model of Bifidobacterium bifidum LMG 13195, version 2.01. It holds 11 reactions and 14 genes.

1. 2-dehydro-D-gluconate:NADP+ 2-oxidoreductase
   2-Dehydro-D-gluconate + NADP+ <-> 2,5-diketo-D-gluconate + H+ + NADPH  (cytosol)
   Genes: WP_003815359.1

2. D-Arabinonate hydro-lyase
   D-Arabinonate <-> 2-Dehydro-3-deoxy-D-xylonate + H2O  (cytosol)
   Genes: WP_003815246.1

3. L-arabinitol:NADP oxidoreductase, EC 1.1.1.21
   L-arabinitol + NADP+ <-> L-arabinose + H+ + NADPH  (cytosol)
   Genes: LMG13195_RS05105 or LMG13195_RS05110

4. L-arabinose isomerase, EC 5.3.1.4
   L-arabinose <-> L-Ribulose  (cytosol)

5. GDP-L-galactose phosphorylase
   phosphate + GDP-L-galactose <-> D-galactopyranose 1-phosphate + GDP + H+  (cytosol)
   Genes: WP_047290576.1

6. L-Galactono-1,4-lactone:oxygen 3-oxidoreductase
   L-Galactono-1,4-lactone + O2 <-> L-ascorbate + Hydrogen peroxide + H+  (cytosol)
   Genes: LMG13195_RS01605

7. D-Galactono-1,4-lactone hydroxyacylhydrolase
   gamma-D-Galactonolactone + H2O <-> D-Galactonate + H+  (cytosol)
   Genes: WP_003812652.1

8. lacaldehyde reductase (R-propane-1,2-diol forming), EC 1.1.1.77
   H+ + (R)-lactaldehyde + NADH <-> (R)-propane-1,2-diol + NAD+  (cytosol)
   Genes: LMG13195_RS00485 or WP_003816288.1

9. L-ribulose-5-phosphate 3-epimerase, EC 5.1.3.22, 5.-.-.-
   L-Ribulose 5-phosphate <-> L-Xylulose 5-phosphate  (cytosol)
   Genes: 1207542.3.1388_38.peg

10. L-ribulose-phosphate 4-epimerase, EC 5.1.3.4
   L-Ribulose 5-phosphate <-> D-xylulose 5-phosphate(2-)  (cytosol)
   Genes: LMG13195_RS04280 or WP_003815342.1

11. xylose isomerase, EC 5.3.1.5
   aldehydo-D-xylose <-> D-xylulose  (cytosol)
   Genes: WP_047271548.1 or LMG13195_RS04210